One subsystem of Bacteroides pyogenes DSM20611 (epalanques/MSBHH), a genome-scale metabolic model of Bacteroides pyogenes DSM 20611 = JCM 6294: 11 reactions and 9 genes.

1. acyl-carrier protein synthase, EC 2.7.8.7
   CoA + apoprotein => H+ + acyl carrier protein + adenosine 3',5'-bismonophosphate(4-)  (cytosol)
   Genes: g.207059.CDS.29

2. 2 dehydropantoate formaldehyde lyase 3 methyl 2 oxobutanoate forming
   2-Dehydropantoate <=> 3-methyl-2-oxobutanoate + formaldehyde  (cytosol)
   Genes: g.207059.CDS.2378

3. 3-methyl-2-oxobutanoate hydroxymethyltransferase, EC 2.1.2.11
   H2O + 3-methyl-2-oxobutanoate + 5,10-Methylenetetrahydrofolate => 2-Dehydropantoate + 5,6,7,8-Tetrahydrofolate  (cytosol)
   Genes: g.207059.CDS.792 or g.207059.CDS.2378

4. 2 dehydropantoate 2 reductase, EC 1.1.1.169
   H+ + NADPH + 2-Dehydropantoate <=> NADP+ + (R)-Pantoate  (cytosol)
   Genes: g.207059.CDS.1578

5. pantothenate synthase, EC 6.3.2.1
   ATP + beta-alanine + (R)-Pantoate => H+ + AMP + Diphosphate + (R)-Pantothenate  (cytosol)
   Genes: g.207059.CDS.1022

6. pantothenate kinase, EC 2.7.1.33
   ATP + (R)-Pantothenate => H+ + ADP + D-4'-Phosphopantothenate  (cytosol)
   Genes: g.207059.CDS.2733

7. phosphopantothenate-cysteine ligase, EC 3.1.3.4
   ATP + L-cysteine + D-4'-Phosphopantothenate => H+ + AMP + Diphosphate + N-((R)-4-Phosphopantothenoyl)-L-cysteine  (cytosol)
   Genes: g.207059.CDS.2634

8. phosphopantothenoylcysteine decarboxylase, EC 4.1.1.36
   H+ + N-((R)-4-Phosphopantothenoyl)-L-cysteine => CO2 + Pantetheine 4'-phosphate  (cytosol)
   Genes: g.207059.CDS.2634 and g.207059.CDS.2634

9. Phosphopantetheine adenylyltransferase (EC 2.7.7.3)
   H+ + ATP + Pantetheine 4'-phosphate => Diphosphate + Dephospho-CoA  (cytosol)
   Genes: g.207059.CDS.2146

10. dephospho-CoA kinase, EC 2.7.1.24
   ATP + Dephospho-CoA => H+ + CoA + ADP  (cytosol)
   Genes: g.207059.CDS.3087

11. (R)-4-Phosphopantothenate:L-cysteine ligase EC:6.3.2.5
   L-cysteine + CTP + D-4'-Phosphopantothenate => H+ + Diphosphate + CMP + N-((R)-4-Phosphopantothenoyl)-L-cysteine  (cytosol)
   Genes: g.207059.CDS.2634

Subsystem: CoA synthesis